retinol biosynthesis in an organism or community that the file does not name
Subsystem of Mergem of draft translated to metanetx (mergem v1.1.0) (natJimenez/eukaryo_methods), a genome-scale metabolic model of an organism or community that the file does not name. It holds 5 reactions and 72 genes.
The model file names no subsystems; reactions are grouped by the subsystem or pathway that their identifiers have in BiGG, VMH, KEGG or MetaCyc, so a group may be only a fragment of its pathway.

1. lecithin:all-trans retinol acyltransferase
   an all-trans retinol-[cellular-retinol-binding-protein] + a phosphatidylcholine -> a cellular-retinol-binding protein + an all-trans-retinyl ester + a 2-acyl-sn-glycero-3-phosphocholine  (cytosol)
   Genes: gp_EGV__NINE____FIVE____NINE____SEVEN____SIX______FOUR____SIX______ONE__

2. all-trans retinyl-ester hydrolase
   an all-trans-retinyl ester + H2O -> all-trans-retinol + a fatty acid + H+  (cytosol)
   Genes: gp_EGV__NINE____SEVEN____THREE____FOUR____ZERO______FOUR____SIX______ONE__ or gp_EGW__ZERO____NINE____EIGHT____ZERO____SIX______FOUR____SIX______ONE__ or gp_EGV__NINE____SEVEN____ZERO____TWO____ZERO______FOUR____SIX______ONE__ or gp_EGW__ZERO____NINE____EIGHT____ZERO____SEVEN______FOUR____SIX______ONE__ or gp_EGW__ONE____FOUR____EIGHT____SIX____TWO______FOUR____SIX______ONE__ or gp_EGW__ONE____ONE____TWO____THREE____FOUR______FOUR____SIX______ONE__ or gp_EGW__ONE____FOUR____EIGHT____SIX____ONE______FOUR____SIX______ONE__ or gp_EGW__ZERO____NINE____EIGHT____ZERO____THREE______FOUR____SIX______ONE__ or gp_EGW__ONE____ONE____TWO____THREE____THREE______FOUR____SIX______ONE__ or gp_EGV__NINE____SEVEN____THREE____FOUR____ONE______FOUR____SIX______ONE__ or gp_EGV__NINE____SEVEN____THREE____THREE____NINE______FOUR____SIX______ONE__ or gp_EGV__NINE____SEVEN____THREE____THREE____EIGHT______FOUR____SIX______ONE__ or gp_EGW__ONE____ONE____TWO____THREE____SEVEN______FOUR____SIX______ONE__ or gp_EGW__ONE____FOUR____EIGHT____SIX____FOUR______FOUR____SIX______ONE__ or gp_EGW__ONE____ONE____TWO____TWO____NINE______FOUR____SIX______ONE__ or gp_EGW__ONE____ONE____TWO____TWO____EIGHT______FOUR____SIX______ONE__ or gp_EGW__ONE____ONE____TWO____THREE____SIX______FOUR____SIX______ONE__ or gp_EGW__ZERO____ZERO____ZERO____FOUR____FIVE______FOUR____SIX______ONE__ or gp_EGW__ONE____ONE____TWO____THREE____ZERO______FOUR____SIX______ONE__ or gp_EGW__ZERO____ZERO____ZERO____FOUR____SIX______FOUR____SIX______ONE__ or gp_EGV__NINE____SEVEN____ZERO____ONE____NINE______FOUR____SIX______ONE__ or gp_EGV__NINE____SEVEN____THREE____FOUR____TWO______FOUR____SIX______ONE__ or gp_EGW__ONE____ONE____TWO____THREE____TWO______FOUR____SIX______ONE__ or gp_EGV__NINE____SEVEN____ZERO____ONE____EIGHT______FOUR____SIX______ONE__ or gp_EGW__ZERO____NINE____EIGHT____ZERO____TWO______FOUR____SIX______ONE__ or gp_EGW__ONE____ONE____TWO____THREE____ONE______FOUR____SIX______ONE__

3. all-trans-retinol dehydrogenase
   all-trans-retinol + NADP+ <-> all-trans-retinal + NADPH + H+  (cytosol)
   Genes: gp_EGV__NINE____EIGHT____FOUR____TWO____SEVEN______FOUR____SIX______ONE__ or gp_EGW__ZERO____FIVE____FOUR____TWO____ONE______FOUR____SIX______ONE__ or gp_EGV__NINE____ONE____EIGHT____SIX____THREE______FOUR____SIX______ONE__ or gp_EGV__NINE____FIVE____ZERO____NINE____THREE______FOUR____SIX______ONE__ or gp_EGW__ONE____FOUR____EIGHT____THREE____NINE______FOUR____SIX______ONE__ or gp_EGW__ZERO____TWO____SEVEN____THREE____SIX______FOUR____SIX______ONE__ or gp_EGV__NINE____ONE____EIGHT____SIX____FOUR______FOUR____SIX______ONE__ or gp_EGV__NINE____SIX____TWO____ONE____SIX______FOUR____SIX______ONE__ or gp_EGV__NINE____FIVE____ZERO____NINE____FOUR______FOUR____SIX______ONE__

4. triglyceride lipase
   a dietary all-trans-retinyl ester + H2O -> all-trans-retinol + a fatty acid + H+  (cytosol)
   Genes: gp_EGW__ONE____ONE____SIX____EIGHT____FOUR______FOUR____SIX______ONE__ or gp_EGV__NINE____SEVEN____THREE____FOUR____ZERO______FOUR____SIX______ONE__ or gp_EGV__NINE____ONE____NINE____TWO____THREE______FOUR____SIX______ONE__ or gp_EGV__NINE____ONE____NINE____TWO____SEVEN______FOUR____SIX______ONE__ or gp_EGW__ZERO____FOUR____SIX____ONE____TWO______FOUR____SIX______ONE__ or gp_EGV__NINE____ONE____NINE____THREE____FIVE______FOUR____SIX______ONE__ or gp_EGV__NINE____ONE____NINE____TWO____FIVE______FOUR____SIX______ONE__ or gp_EGW__ONE____ONE____FIVE____NINE____FIVE______FOUR____SIX______ONE__ or gp_EGV__NINE____FOUR____SIX____SIX____THREE______FOUR____SIX______ONE__ or gp_EGW__ONE____ZERO____TWO____FIVE____SEVEN______FOUR____SIX______ONE__ or gp_EGW__ONE____FIVE____ONE____SIX____SEVEN______FOUR____SIX______ONE__ or gp_EGW__ZERO____FIVE____FIVE____FOUR____NINE______FOUR____SIX______ONE__ or gp_EGV__NINE____NINE____EIGHT____NINE____SEVEN______FOUR____SIX______ONE__ or gp_EGW__ZERO____NINE____ONE____ONE____EIGHT______FOUR____SIX______ONE__ or gp_EGV__NINE____ONE____NINE____TWO____ONE______FOUR____SIX______ONE__ or gp_EGW__ONE____FOUR____THREE____THREE____FOUR______FOUR____SIX______ONE__ or gp_EGV__NINE____ONE____NINE____TWO____FOUR______FOUR____SIX______ONE__ or gp_EGW__ONE____ZERO____FOUR____FIVE____ZERO______FOUR____SIX______ONE__ or gp_EGV__NINE____ONE____NINE____TWO____TWO______FOUR____SIX______ONE__ or gp_EGW__ONE____ZERO____TWO____FIVE____FIVE______FOUR____SIX______ONE__ or gp_EGW__ONE____FOUR____TWO____TWO____SIX______FOUR____SIX______ONE__ or gp_EGW__ZERO____FOUR____SIX____ONE____ONE______FOUR____SIX______ONE__ or gp_EGW__ZERO____THREE____SIX____ONE____TWO______FOUR____SIX______ONE__ or gp_EGW__ONE____ZERO____THREE____EIGHT____FOUR______FOUR____SIX______ONE__ or gp_EGW__ZERO____ZERO____ZERO____ZERO____FIVE______FOUR____SIX______ONE__ or gp_EGW__ONE____FOUR____FOUR____ZERO____EIGHT______FOUR____SIX______ONE__ or gp_EGW__ONE____FOUR____SEVEN____SEVEN____TWO______FOUR____SIX______ONE__ or gp_EGW__ZERO____SIX____THREE____THREE____FOUR______FOUR____SIX______ONE__ or gp_EGV__NINE____ONE____NINE____TWO____EIGHT______FOUR____SIX______ONE__ or gp_EGV__NINE____SEVEN____SEVEN____FIVE____NINE______FOUR____SIX______ONE__ or gp_EGW__ZERO____FIVE____EIGHT____SEVEN____TWO______FOUR____SIX______ONE__ or gp_EGV__NINE____ONE____NINE____TWO____SIX______FOUR____SIX______ONE__ or gp_EGW__ZERO____THREE____SIX____ONE____ONE______FOUR____SIX______ONE__ or gp_EGV__NINE____EIGHT____FOUR____TWO____EIGHT______FOUR____SIX______ONE__ or gp_EGV__NINE____SEVEN____ZERO____ONE____NINE______FOUR____SIX______ONE__ or gp_EGW__ONE____FOUR____THREE____NINE____TWO______FOUR____SIX______ONE__

5. β-carotene 15,15′-dioxygenase
   β-carotene + oxygen -> 2 all-trans-retinal  (cytosol)
   Genes: gp_EGW__ZERO____THREE____EIGHT____TWO____THREE______FOUR____SIX______ONE__ or gp_EGV__NINE____FOUR____ONE____FOUR____SIX______FOUR____SIX______ONE__